SRR9220442.asm1 (Gibbons-Lab/2021_microbiome_course_data): Fatty Acid Metabolism
Organism: an organism or community that the file does not name
59 reactions and 11 genes.
The model file names no subsystems; reactions are grouped by the subsystem or pathway that their identifiers have in BiGG, VMH, KEGG or MetaCyc, so a group may be only a fragment of its pathway.

- 3-Hydroxypentoyl-CoA + NADP+ => 3 Oxopentanoyl CoA + H+ + NADPH in the cytosol. 3R 3 Hydroxypentanoyl CoA reductase, encoded by k141_17_239.
- 3 Oxopentanoyl CoA + CoA => Acetyl-CoA + Propanoyl-CoA in the cytosol. 3 Oxopentanoyl CoA thiolase, no gene assigned.
- Acetyl-CoA + 8 H+ + 3 Malonyl CoA + 6 NADPH => 3 CO2 + 4 CoA + 2 H2O + 6 NADP+ + Octanoate (n-C8:0) in the cytosol. Fatty acid synthase  n C80   lumped reaction (EC 2.3.1.85), encoded by k141_18_291.
- 3 H+ + Malonyl CoA + 2 NADPH + Octanoate (n-C8:0) => CO2 + CoA + Decanoate (n-C10:0) + H2O + 2 NADP+ in the cytosol. Fatty acid synthase  n C100 (EC 2.3.1.85), encoded by k141_18_291.
- Decanoate (n-C10:0) + 3 H+ + Malonyl CoA + 2 NADPH => CO2 + CoA + Dodecanoate (n-C12:0) + H2O + 2 NADP+ in the cytosol. Fatty acid synthase  n C120 (EC 2.3.1.85), encoded by k141_18_291.
- Dodecanoate (n-C12:0) + 3 H+ + Malonyl CoA + 2 NADPH => CO2 + CoA + H2O + 2 NADP+ + Tetradecanoate (n-C14:0) in the cytosol. Fatty acid synthase  n C140 (EC 2.3.1.85), encoded by k141_18_291.
- ATP + 7 CoA + 6 FAD + 6 H2O + 6 NAD+ + Tetradecanoate (n-C14:0) => 7 Acetyl-CoA + AMP + 6 FADH2 + 6 H+ + 6 NADH + Diphosphate in the cytosol. Fatty acid oxidation (tetradecanoate), encoded by k141_17_239.
- 3 H+ + Malonyl CoA + 2 NADPH + Tetradecanoate (n-C14:0) => CO2 + CoA + H2O + Hexadecanoate (n-C16:0) + 2 NADP+ in the cytosol. Fatty acid synthase  n C160 (EC 2.3.1.85), encoded by k141_18_291.
- ATP + 8 CoA + 7 FAD + 7 H2O + Hexadecanoate (n-C16:0) + 7 NAD+ => 8 Acetyl-CoA + AMP + 7 FADH2 + 7 H+ + 7 NADH + Diphosphate in the cytosol. Fatty acid oxidation (n-C16:0), encoded by k141_17_239.
- 3 H+ + Hexadecanoate (n-C16:0) + Malonyl CoA + 2 NADPH => CO2 + CoA + H2O + 2 NADP+ + Octadecanoate (n-C18:0) in the cytosol. Fatty acid synthase  n C180 (EC 2.3.1.85), encoded by k141_18_291.
- ATP + 9 CoA + 8 FAD + 8 H2O + 8 NAD+ + Octadecanoate (n-C18:0) => 9 Acetyl-CoA + AMP + 8 FADH2 + 8 H+ + 8 NADH + Diphosphate in the cytosol. Fatty acid oxidation (octadecanoate), encoded by k141_17_239.
- 4 H+ + Hexadecanoate (n-C16:0) + Malonyl CoA + 3 NADPH + O2 => CO2 + CoA + 3 H2O + 3 NADP+ + Octadecenoate (n-C18:1) in the cytosol. Fatty acid synthase  n C181, encoded by k141_18_291.
- ATP + 9 CoA + 7 FAD + 8 H2O + 8 NAD+ + Octadecenoate (n-C18:1) => 9 Acetyl-CoA + AMP + 7 FADH2 + 8 H+ + 8 NADH + Diphosphate in the cytosol. FAO10, encoded by k141_17_239.
- 4 H+ + Malonyl CoA + 3 NADPH + O2 + Tetradecanoate (n-C14:0) => CO2 + CoA + 3 H2O + Hexadecenoate (n-C16:1) + 3 NADP+ in the cytosol. Fatty acid synthase  n C161, encoded by k141_18_291.
- ATP + 8 CoA + 6 FAD + 7 H2O + Hexadecenoate (n-C16:1) + 7 NAD+ => 8 Acetyl-CoA + AMP + 6 FADH2 + 7 H+ + 7 NADH + Diphosphate in the cytosol. FAO11, encoded by k141_17_239.
- ATP + CoA + Dodecanoate (n-C12:0) => AMP + Dodecanoyl-CoA (n-C12:0CoA) + Diphosphate in the cytosol. Long-Chain-Fatty-Acid Coenzyme A Ligase, encoded by k141_10_1 or k141_14_98 or k141_17_290 or k141_17_473.
- H+ + NADPH + O2 + Stearoyl-CoA (n-C18:0CoA) => 2 H2O + NADP+ + Octadecenoyl-CoA (n-C18:1CoA) in the cytosol. Stearoyl CoA desaturase  n C180CoA   n C181CoA (EC 1.14.19.1), no gene assigned.
- H2O + Hep 2 enoyl CoA <=> 3 Hydroxyheptanoyl CoA in the cytosol. 3 hydroxyacyl CoA dehydratase  3 hydroxyheptanoyl CoA, encoded by k141_17_239.
- 3 Hydroxyheptanoyl CoA + NAD+ => 3 oxoheptanoyl CoA + H+ + NADH in the cytosol. 3 hydroxyacyl CoA dehydrogenase   3 oxoheptaryl CoA, encoded by k141_17_239.
- H2O + Nona 2 enoyl CoA <=> 3 Hydroxynonanoyl CoA in the cytosol. 3 hydroxyacyl CoA dehydratase  3 hydroxynonanoyl CoA, encoded by k141_17_239.
- 3 Hydroxynonanoyl CoA + NAD+ => 3 Oxononanoyl CoA + H+ + NADH in the cytosol. 3 hydroxyacyl CoA dehydrogenase  3 oxononaryl CoA, encoded by k141_17_239.
- H2O + Phenyl deca 2 enoyl CoA <=> 3 Hydroxyphenyldecanoyl CoA in the cytosol. 3 hydroxyacyl CoA dehydratase  3 hydroxyphenyldecanoyl CoA, encoded by k141_17_239.
- 3 Hydroxyphenyldecanoyl CoA + NAD+ => 3 Oxophenyldecanoyl CoA + H+ + NADH in the cytosol. 3 hydroxyacyl CoA dehydrogenase  3 oxophenydecanoyl CoA, encoded by k141_17_239.
- H2O + Phenyl nona 2 enoyl CoA <=> 3 Hydroxyphenylnonanoyl CoA in the cytosol. 3 hydroxyacyl CoA dehydratase  3 hydroxyphenylnonanoyl CoA, encoded by k141_17_239.
- 3 Hydroxyphenylnonanoyl CoA + NAD+ => 3 Oxophenylnonanoyl CoA + H+ + NADH in the cytosol. 3 hydroxyacyl CoA dehydrogenase  3 oxophenynonanoyl CoA, encoded by k141_17_239.
- H2O + Phenyl octa 2 enoyl CoA <=> 3 Hydroxyphenyloctanoyl CoA in the cytosol. 3 hydroxyacyl CoA dehydratase  3 hydroxyphenyloctanoyl CoA, encoded by k141_17_239.
- 3 Hydroxyphenyloctanoyl CoA + NAD+ => 3 Oxophenyloctanoyl CoA + H+ + NADH in the cytosol. 3 hydroxyacyl CoA dehydrogenase  3 oxophenyoctanoyl CoA, encoded by k141_17_239.
- H2O + Phenyl hepta 2 enoyl CoA <=> 3 Hydroxyphenylheptanoyl CoA in the cytosol. 3 hydroxyacyl CoA dehydratase  3 hydroxyphenylheptanoyl CoA, encoded by k141_17_239.
- 3 Hydroxyphenylheptanoyl CoA + NAD+ => 3 Oxophenylheptanoyl CoA + H+ + NADH in the cytosol. 3 hydroxyacyl CoA dehydrogenase  3 oxophenyheptanoyl CoA, encoded by k141_17_239.
- H2O + Phenyl hexa 2 enoyl CoA <=> 3 Hydroxyphenylhexanoyl CoA in the cytosol. 3 hydroxyacyl CoA dehydratase  3 hydroxyphenylhexanoyl CoA, encoded by k141_17_239.
- 3 Hydroxyphenylhexanoyl CoA + NAD+ => 3 Oxophenylhexanoyl CoA + H+ + NADH in the cytosol. 3 hydroxyacyl CoA dehydrogenase  3 oxophenyhexanoyl CoA, encoded by k141_17_239.
- H2O + Phenyl pent 2 enoyl CoA <=> 3 Hydroxyphenylpentanoyl CoA in the cytosol. 3 hydroxyacyl CoA dehydratase  3 hydroxyphenylpentanoyl CoA, encoded by k141_17_239.
- 3 Hydroxyphenylpentanoyl CoA + NAD+ => 3 Oxophenylpentanoyl CoA + H+ + NADH in the cytosol. 3 hydroxyacyl CoA dehydrogenase  3 oxophenypentanoyl CoA, encoded by k141_17_239.
- H2O + 4 Phenyl but 2 enoyl CoA <=> 3 Hydroxyphenylbutanoyl CoA in the cytosol. 3 hydroxyacyl CoA dehydratase  3 hydroxyphenylbutyryl CoA, encoded by k141_17_239.
- 3 Hydroxyphenylbutanoyl CoA + NAD+ => 3 Oxophenylbutanoyl CoA + H+ + NADH in the cytosol. 3 hydroxyacyl CoA dehydrogenase  3 oxophenybutyryl CoA, encoded by k141_17_239.
- 6 acetylthiohex 2 enoyl CoA + H2O <=> 3 Hydroxy 6 acetylthiohexanoyl CoA in the cytosol. 3 hydroxyacyl CoA dehydratase  3 hydroxy 6 acetylthiohexanoyl CoA, encoded by k141_17_239.
- 3 Hydroxy 6 acetylthiohexanoyl CoA + NAD+ => 3 Oxo 6 acetylthiohexanoyl CoA + H+ + NADH in the cytosol. 3 hydroxyacyl CoA dehydrogenase  3 oxo 6acetylthiohexanoyl CoA, encoded by k141_17_239.
- S 3 hydroxy 7Z tetradecenyl CoA <=> H2O + Trans cis tetradeca 2 7 dienoyl CoA in the cytosol. 3 hydroxyacyl CoA dehydratase  3 hydroxy  7Z  tetradecenyl CoA, encoded by k141_17_239.
- S 3 hydroxy 5Z dodedecenyl CoA <=> Trans cis dodedeca 2 5 dienoyl CoA + H2O in the cytosol. 3 hydroxyacyl CoA dehydratase  3 hydroxy  5Z  dodedecenyl CoA, encoded by k141_17_239.
- 3-hydroxy-(5Z)-dodecenoyl-CoA <=> H2O + Trans cis tetradeca 2 5 dienoyl CoA in the cytosol. 3 hydroxyacyl CoA dehydratase  3 hydroxy  5Z  tetradecenyl CoA, encoded by k141_17_239.
- S 3 hydroxy 5Z 8Z tetradecedienyl CoA <=> H2O + Trans cis cis tetradec 2 5 8 trienoyl CoA in the cytosol. 3 hydroxyacyl CoA dehydratase  3 hydroxy  5Z 8Z  tetradec dienyl CoA, encoded by k141_17_239.
- S 3 hydroxy 6Z dodedecenyl CoA <=> Trans cis dodedec 2 6 dienoyl CoA + H2O in the cytosol. 3 hydroxyacyl CoA dehydratase  3 hydroxy  6Z  dodedecenyl CoA, encoded by k141_17_239.
- 3 Hydroxy 4Z decenoyl CoA <=> 2 trans 4 cis decadienoyl CoA + H2O in the cytosol. 3 hydroxyacyl CoA dehydratase  3 hydroxy  4Z  decenyl CoA, encoded by k141_17_239.
- 2 trans 4 cis decadienoyl CoA + H+ + NADPH => Trans-Dec-2-enoyl-CoA + NADP+ in the cytosol. 2 4 dienoyl CoA reductase, encoded by k141_8_53.
- H2O + Linoleic coenzyme A => CoA + H+ + Linoleic acid (all cis C18:2) n-6 in the cytosol. Linoleoyl-CoA hydrolase (18:2(9Z,12Z)) (EC 3.1.2.2), encoded by k141_18_459.
- ATP + CoA + Tetradecenoate (n-C14:1) => AMP + Diphosphate + Tetradecenoyl-CoA (n-C14:1CoA) in the cytosol. Fatty acid  CoA ligase  tetradecenoate (EC 6.2.1.3), encoded by k141_10_1 or k141_14_98 or k141_17_290 or k141_17_352 or k141_17_473.
- ATP + CoA + Hexanoate (n-C6:0) => AMP + Hexanoyl-CoA (n-C6:0CoA) + Diphosphate in the cytosol. Fatty acid  CoA ligase  hexanoate, no gene assigned.
- S 3 hydroxy 7Z tetradecenyl CoA + NAD+ => 3 oxo 7Z tetradecenyl CoA + H+ + NADH in the cytosol. 3 hydroxyacyl CoA dehydrogenase  3 oxo  7Z  tetradecenyl CoA, encoded by k141_17_239.
- S 3 hydroxy 5Z dodedecenyl CoA + NAD+ => 3 oxo 5Z dodedecenyl CoA + H+ + NADH in the cytosol. 3 hydroxyacyl CoA dehydrogenase  3 oxo  5Z  dodedecenyl CoA, encoded by k141_17_239.
- 3-hydroxy-(5Z)-dodecenoyl-CoA + NAD+ => 3 oxo 5Z tetradecenyl CoA + H+ + NADH in the cytosol. 3 hydroxyacyl CoA dehydrogenase  3 oxo  5Z  tetradecenyl CoA, encoded by k141_17_239.
- S 3 hydroxy 5Z 8Z tetradecedienyl CoA + NAD+ => 3 oxo 5Z 8Z tetradec dienyl CoA + H+ + NADH in the cytosol. 3 hydroxyacyl CoA dehydrogenase  3 oxo  5Z 8Z  tetradec dienyl CoA, encoded by k141_17_239.
- S 3 hydroxy 6Z dodedecenyl CoA + NAD+ => 3 oxo 6Z dodedecenyl CoA + H+ + NADH in the cytosol. 3 hydroxyacyl CoA dehydrogenase  3 oxo  6Z  dodedecenyl CoA, encoded by k141_17_239.
- 3 Hydroxy 4Z decenoyl CoA + NAD+ => 3 oxo 4Z decenoyl CoA + H+ + NADH in the cytosol. 3 hydroxyacyl CoA dehydrogenase  3 oxo  4Z  decenyl CoA, encoded by k141_17_239.
- H2O + Vaccenyl coenzyme A => CoA + H+ + Vaccenic acid in the cytosol. Palmitoyl Coenzyme A Hydrolase, encoded by k141_18_459.
- H+ + Malonyl CoA => Acetyl-CoA + CO2 in the cytosol. Malonyl-CoA Decarboxylase cytoplasmic (EC 4.1.1.9), encoded by k141_18_289 and k141_18_290.
- H2O + Pentanoyl-CoA => CoA + H+ + Pentanoate in the cytosol. Fatty acid CoA thioesterase  pentanoate, encoded by k141_18_459.
- ATP + CoA + Pentanoate => AMP + Diphosphate + Pentanoyl-CoA in the cytosol. Fatty acid  CoA ligase  pentanoate, no gene assigned.
- H2O + Heptanoyl-COA => CoA + H+ + Heptanoate in the cytosol. Fatty acid CoA thioesterase  heptanoate, encoded by k141_18_459.
- ATP + CoA + Heptanoate => AMP + Heptanoyl-COA + Diphosphate in the cytosol. Acyl-CoA synthetase (7:0), encoded by k141_14_98 or k141_17_352.

Genes: k141_8_53, k141_17_239, k141_18_459, k141_10_1, k141_14_98, k141_17_290, k141_17_352, k141_17_473, k141_18_291, k141_18_289, k141_18_290